One subsystem of AGORA2 Staphylococcus aureus subsp aureus VRS3a, a genome-scale metabolic model of Staphylococcus aureus subsp aureus VRS3a, version 2.01: 8 reactions and 5 genes.

- Glyceraldehyde 3-phosphate + H+ + Pyruvate → CO2 + 1-deoxy-D-xylulose 5-phosphate in the cytosol. 1-deoxy-D-xylulose 5-phosphate synthase (EC 4.1.3.37), no gene assigned. MetaNetX MNXR55306.
- 2-trans,6-trans,10-trans-geranylgeranyl diphosphate(3-) + Isopentenyl diphosphate → all-trans-Pentaprenyl diphosphate + Diphosphate in the cytosol. geranylgeranyltranstransferase (EC 2.5.1.81), encoded by MQE_RS11520 or MQE_RS11530. MetaNetX MNXR71442.
- Isopentenyl diphosphate + all-trans-Pentaprenyl diphosphate → all-trans-Hexaprenyl diphosphate + Diphosphate in the cytosol. trans-pentaprenyltranstransferase (EC 2.5.1.90), encoded by MQE_RS11520 or MQE_RS11530. MetaNetX MNXR74519.
- all-trans-Hexaprenyl diphosphate + Isopentenyl diphosphate → all-trans-Heptaprenyl diphosphate + Diphosphate in the cytosol. trans-hexaprenyltranstransferase (EC 2.5.1.30), encoded by MQE_RS11520 and MQE_RS11530. MetaNetX MNXR69238.
- all-trans-Heptaprenyl diphosphate + Isopentenyl diphosphate → all-trans-Octaprenyl diphosphate + Diphosphate in the cytosol. all-trans-Heptaprenyltransferase (EC 2.5.1.90), no gene assigned. MetaNetX MNXR74518.
- 2-C-methyl-D-erythritol 4-phosphate + CTP + H+ → 4-(cytidine 5-diphospho)-2-C-methyl-D-erythritol + Diphosphate in the cytosol. 2-C-methyl-D-erythritol 4-phosphate cytidylyltransferase (EC 2.7.7.60), encoded by MQE_RS05615 or MQE_RS05595. MetaNetX MNXR69431.
- 4-(cytidine 5-diphospho)-2-C-methyl-D-erythritol + ATP → 2-phospho-4-(cytidine 5-diphospho)-2-C-methyl-D-erythritol + ADP + H+ in the cytosol. 4-(cytidine 5-diphospho)-2-C-methyl-D-erythritol kinase (EC 2.7.1.148), encoded by MQE_RS06735. MetaNetX MNXR1102.
- Farnesyl diphosphate + 4 Isopentenyl diphosphate → all-trans-Heptaprenyl diphosphate + 4 Diphosphate in the cytosol. prenyl transferase (EC 2.5.1.30), no gene assigned.

Subsystem: Terpenoid backbone biosynthesis